SRR9205536.asm1 (Gibbons-Lab/2021_microbiome_course_data): Xylan Metabolism
Organism: an organism or community that the file does not name
4 reactions and 2 genes.
The model file names no subsystems; reactions are grouped by the subsystem or pathway that their identifiers have in BiGG, VMH, KEGG or MetaCyc, so a group may be only a fragment of its pathway.

1. Alpha-glucuronidase, de-branching xylan
   H2O + Xylan (4 backbone units, 1 glcur side chain) <=> D-Glucuronate + Xylotetraose  (cytosol)

2. Exo-xylosidase
   3 H2O + Xylotetraose <=> 4 D-Xylose  (cytosol)
   Genes: k141_58_9 or k141_68_255

3. Exo-xylosidase
   2 H2O + Xylotriose <=> 3 D-Xylose  (cytosol)
   Genes: k141_58_9 or k141_68_255

4. Exo-xylosidase
   H2O + Xylobiose <=> 2 D-Xylose  (cytosol)
   Genes: k141_58_9 or k141_68_255